One subsystem of S1SBMLmodel (stellaprins/Human1_RPE-PR), a genome-scale metabolic model of Homo sapiens: 3 reactions and 13 genes.

1. PCFLOPm phosphatidylcholine flippase
   H2O [cytosol] + ATP [cytosol] + Phosphatidylcholine [cytosol] => H [cytosol] + ADP [cytosol] + Orthophosphate [cytosol] + Phosphatidylcholine [mitochondrion]
   Genes: (ATP8A1 or ATP8B2 or ATP8B1 or ATP8B4 or ATP9A or ATP9B or ATP10A or ATP10D or ATP11A or ATP11B or ATP11C) and (CDC50A or CDC50B)

2. PSFLIPm phosphatidylserine flippase
   H2O [cytosol] + ATP [cytosol] + Phosphatidylserine [cytosol] => H [cytosol] + ADP [cytosol] + Orthophosphate [cytosol] + Phosphatidylserine [mitochondrion]
   Genes: (ATP8A1 or ATP8B2 or ATP8B1 or ATP8B4 or ATP9A or ATP9B or ATP10A or ATP10D or ATP11A or ATP11B or ATP11C) and (CDC50A or CDC50B)

3. PEFLIPm phosphatidylethanolamine flippase
   H2O [cytosol] + ATP [cytosol] + Phosphatidylethanolamine [cytosol] => H [cytosol] + ADP [cytosol] + Orthophosphate [cytosol] + Phosphatidylethanolamine [mitochondrion]
   Genes: (ATP8A1 or ATP8B2 or ATP8B1 or ATP8B4 or ATP9A or ATP9B or ATP10A or ATP10D or ATP11A or ATP11B or ATP11C) and (CDC50A or CDC50B)

Genes: ATP8A1, ATP8B2, ATP8B1, ATP8B4, ATP9A, ATP9B, ATP10A, ATP10D, ATP11A, ATP11B, ATP11C, CDC50A, CDC50B

Subsystem: Mitochondrial transport - lipids